A KEGG organism pathway
Organism: Staphylococcus hyicus (Prokaryotes > Bacteria > Bacilli > Staphylococcus)
The steps and any description are KEGG's general ones. This genome's genes are matched to them by orthology.
Only part of this genome's gene assignments is listed here. (part 2 of 6)

[Reaction sequence 9]
6. D-Glyceraldehyde 3-phosphate <=> Glycerone phosphate. Reaction R01015 (tpiA), as in step 5 of reaction sequence 7.
7. Glycerone phosphate + D-Glyceraldehyde 3-phosphate <=> D-Fructose 1,6-bisphosphate. Reaction R01068 (fda, fba), as in step 4 of reaction sequence 7.
8. D-Fructose 1,6-bisphosphate <=> D-Fructose 6-phosphate. D-Fructose 1,6-bisphosphate + H2O <=> D-Fructose 6-phosphate + Orthophosphate (R00762, EC 3.1.3.11). Catalysed by fructose-1,6-bisphosphatase III: fbp (SHYC_02300).

[Reaction sequence 10]
1. Chorismate <=> Isochorismate (R01717, EC 5.4.4.2). Catalysed by menaquinone-specific isochorismate synthase: menF (SHYC_09140).
2. Isochorismate <=> 2-Succinyl-5-enolpyruvyl-6-hydroxy-3-cyclohexene-1-carboxylate. Isochorismate + 2-Oxoglutarate <=> 2-Succinyl-5-enolpyruvyl-6-hydroxy-3-cyclohexene-1-carboxylate + CO2 (R08165, EC 2.2.1.9). Catalysed by 2-succinyl-5-enolpyruvyl-6-hydroxy-3-cyclohexene-1-carboxylate synthase: menD (SHYC_09135).
3. 2-Succinyl-5-enolpyruvyl-6-hydroxy-3-cyclohexene-1-carboxylate <=> (1R,6R)-6-Hydroxy-2-succinylcyclohexa-2,4-diene-1-carboxylate. 2-Succinyl-5-enolpyruvyl-6-hydroxy-3-cyclohexene-1-carboxylate <=> (1R,6R)-6-Hydroxy-2-succinylcyclohexa-2,4-diene-1-carboxylate + Pyruvate (R08166, EC 4.2.99.20). Catalysed by 2-succinyl-6-hydroxy-2,4-cyclohexadiene-1-carboxylate synthase: menH (SHYC_09130).
4. (1R,6R)-6-Hydroxy-2-succinylcyclohexa-2,4-diene-1-carboxylate <=> 2-Succinylbenzoate. 2-Succinylbenzoate + H2O <=> (1R,6R)-6-Hydroxy-2-succinylcyclohexa-2,4-diene-1-carboxylate (R04031, EC 4.2.1.113). Catalysed by o-succinylbenzoate synthase: menC (SHYC_05690).
5. 2-Succinylbenzoate <=> 2-Succinylbenzoyl-CoA. ATP + 2-Succinylbenzoate + CoA <=> AMP + Diphosphate + 2-Succinylbenzoyl-CoA (R04030, EC 6.2.1.26). Catalysed by o-succinylbenzoate---CoA ligase: menE (SHYC_05685).
6. 2-Succinylbenzoyl-CoA <=> 1,4-Dihydroxy-2-naphthoyl-CoA. 2-Succinylbenzoyl-CoA <=> 1,4-Dihydroxy-2-naphthoyl-CoA + H2O (R07263, EC 4.1.3.36). Catalysed by naphthoate synthase: menB (SHYC_09125).
7. 1,4-Dihydroxy-2-naphthoyl-CoA <=> 1,4-Dihydroxy-2-naphthoate. 1,4-Dihydroxy-2-naphthoyl-CoA + H2O <=> 1,4-Dihydroxy-2-naphthoate + CoA (R07262, EC 3.1.2.28). Catalysed by 1,4-dihydroxy-2-naphthoyl-CoA hydrolase: SHYC_09555.
8. 1,4-Dihydroxy-2-naphthoate + all-trans-Polyprenyl diphosphate <=> Demethylmenaquinol. all-trans-Polyprenyl diphosphate + 1,4-Dihydroxy-2-naphthoate <=> Demethylmenaquinol + Diphosphate + CO2 (R10757, EC 2.5.1.74). Catalysed by 1,4-dihydroxy-2-naphthoate polyprenyltransferase: menA (SHYC_09145).
9. Demethylmenaquinol <=> Menaquinol. Demethylmenaquinol + S-Adenosyl-L-methionine <=> Menaquinol + S-Adenosyl-L-homocysteine (R09736, EC 2.1.1.163). Catalysed by demethylmenaquinone methyltransferase / 2-methoxy-6-polyprenyl-1,4-benzoquinol methylase: ubiE (SHYC_07185).

[Reaction sequence 11]
1. D-Glyceraldehyde 3-phosphate + Pyruvate <=> 1-Deoxy-D-xylulose 5-phosphate. Pyruvate + D-Glyceraldehyde 3-phosphate <=> 1-Deoxy-D-xylulose 5-phosphate + CO2 (R05636, EC 2.2.1.7). Catalysed by 1-deoxy-D-xylulose-5-phosphate synthase: dxs (SHYC_06975).
2. 1-Deoxy-D-xylulose 5-phosphate <=> 2-C-Methyl-D-erythritol 4-phosphate. 2-C-Methyl-D-erythritol 4-phosphate + NADP+ <=> 1-Deoxy-D-xylulose 5-phosphate + NADPH + H+ (R05688, EC 1.1.1.267). Catalysed by 1-deoxy-D-xylulose-5-phosphate reductoisomerase: dxr (SHYC_08090).
3. 2-C-Methyl-D-erythritol 4-phosphate <=> 4-(Cytidine 5'-diphospho)-2-C-methyl-D-erythritol. 2-C-Methyl-D-erythritol 4-phosphate + CTP <=> 4-(Cytidine 5'-diphospho)-2-C-methyl-D-erythritol + Diphosphate (R05633, EC 2.7.7.60). Catalysed by 2-C-methyl-D-erythritol 4-phosphate cytidylyltransferase: ispD (SHYC_11010).
4. 4-(Cytidine 5'-diphospho)-2-C-methyl-D-erythritol <=> 2-Phospho-4-(cytidine 5'-diphospho)-2-C-methyl-D-erythritol. 4-(Cytidine 5'-diphospho)-2-C-methyl-D-erythritol + ATP <=> 2-Phospho-4-(cytidine 5'-diphospho)-2-C-methyl-D-erythritol + ADP (R05634, EC 2.7.1.148). Catalysed by 4-diphosphocytidyl-2-C-methyl-D-erythritol kinase: ispE (SHYC_11270).
5. 2-Phospho-4-(cytidine 5'-diphospho)-2-C-methyl-D-erythritol <=> 2-C-Methyl-D-erythritol 2,4-cyclodiphosphate. 2-Phospho-4-(cytidine 5'-diphospho)-2-C-methyl-D-erythritol <=> 2-C-Methyl-D-erythritol 2,4-cyclodiphosphate + CMP (R05637, EC 4.6.1.12). Catalysed by 2-C-methyl-D-erythritol 2,4-cyclodiphosphate synthase: ispF (SHYC_11005).
6. 2-C-Methyl-D-erythritol 2,4-cyclodiphosphate <=> 1-Hydroxy-2-methyl-2-butenyl 4-diphosphate. 2-C-Methyl-D-erythritol 2,4-cyclodiphosphate + 2 Reduced ferredoxin <=> 1-Hydroxy-2-methyl-2-butenyl 4-diphosphate + H2O + 2 Oxidized ferredoxin (R08689, EC 1.17.7.1). Catalysed by (E)-4-hydroxy-3-methylbut-2-enyl-diphosphate synthase: ispG (SHYC_06785). Alternatively: 1-Hydroxy-2-methyl-2-butenyl 4-diphosphate + H2O + Oxidized flavodoxin <=> 2-C-Methyl-D-erythritol 2,4-cyclodiphosphate + Reduced flavodoxin (R10859, EC 1.17.7.3). Catalysed by (E)-4-hydroxy-3-methylbut-2-enyl-diphosphate synthase: ispG.
7. 1-Hydroxy-2-methyl-2-butenyl 4-diphosphate <=> Isopentenyl diphosphate. 1-Hydroxy-2-methyl-2-butenyl 4-diphosphate + 2 Reduced ferredoxin + 2 H+ <=> Isopentenyl diphosphate + 2 Oxidized ferredoxin + H2O (R05884, EC 1.17.7.4). Catalysed by 4-hydroxy-3-methylbut-2-en-1-yl diphosphate reductase: ispH (SHYC_06755).
8. Isopentenyl diphosphate <=> Dimethylallyl diphosphate (R01123, EC 5.3.3.2). Catalysed by isopentenyl-diphosphate Delta-isomerase: fni (SHYC_02690).

[Reaction sequence 12]
1. ADP <=> dADP. dADP + Thioredoxin disulfide + H2O <=> Thioredoxin + ADP (R02017, EC 1.17.4.1). Catalysed by ribonucleoside-diphosphate reductase alpha chain: nrdE (SHYC_05395), nrdE-2 (SHYC_10065); ribonucleoside-diphosphate reductase beta chain: nrdF (SHYC_05400), nrdF-2 (SHYC_10060).
2. dADP <=> dATP. ATP + dADP <=> ADP + dATP (R01137, EC 2.7.4.6). Catalysed by nucleoside-diphosphate kinase: ndk (SHYC_07195).
3. New starting compound: GDP <=> dGDP. dGDP + Thioredoxin disulfide + H2O <=> GDP + Thioredoxin (R02019, EC 1.17.4.1). Catalysed by ribonucleoside-diphosphate reductase alpha chain: nrdE, nrdE-2; ribonucleoside-diphosphate reductase beta chain: nrdF, nrdF-2.
4. dGDP <=> dGTP. ATP + dGDP <=> ADP + dGTP (R01857, EC 2.7.4.6). Catalysed by nucleoside-diphosphate kinase: ndk.
5. New starting compound: CDP <=> dCDP. dCDP + Thioredoxin disulfide + H2O <=> Thioredoxin + CDP (R02024, EC 1.17.4.1). Catalysed by ribonucleoside-diphosphate reductase alpha chain: nrdE, nrdE-2; ribonucleoside-diphosphate reductase beta chain: nrdF, nrdF-2.
6. dCDP <=> dCTP. ATP + dCDP <=> ADP + dCTP (R02326, EC 2.7.4.6). Catalysed by nucleoside-diphosphate kinase: ndk.
7. New starting compound: UDP <=> dUDP. dUDP + Thioredoxin disulfide + H2O <=> Thioredoxin + UDP (R02018, EC 1.17.4.1). Catalysed by ribonucleoside-diphosphate reductase alpha chain: nrdE, nrdE-2; ribonucleoside-diphosphate reductase beta chain: nrdF, nrdF-2.
8. dUDP <=> dUTP. ATP + dUDP <=> ADP + dUTP (R02331, EC 2.7.4.6). Catalysed by nucleoside-diphosphate kinase: ndk.

[Reaction sequence 13]
1. GTP <=> Formamidopyrimidine nucleoside triphosphate. Reaction R00428 (folE2), as in step 1 of reaction sequence 3.
2. Formamidopyrimidine nucleoside triphosphate <=> 2,5-Diaminopyrimidine nucleoside triphosphate. Reaction R05046 (folE2), as in step 2 of reaction sequence 3.
3. 2,5-Diaminopyrimidine nucleoside triphosphate <=> 2,5-Diamino-6-(5'-triphosphoryl-3',4'-trihydroxy-2'-oxopentyl)-amino-4-oxopyrimidine. Reaction R05048 (folE2), as in step 3 of reaction sequence 3.
4. 2,5-Diamino-6-(5'-triphosphoryl-3',4'-trihydroxy-2'-oxopentyl)-amino-4-oxopyrimidine <=> 7,8-Dihydroneopterin 3'-triphosphate. Reaction R04639 (folE2), as in step 4 of reaction sequence 3.
5. 7,8-Dihydroneopterin 3'-triphosphate <=> 6-Carboxy-5,6,7,8-tetrahydropterin. 7,8-Dihydroneopterin 3'-triphosphate + H2O <=> 6-Carboxy-5,6,7,8-tetrahydropterin + Acetaldehyde + Triphosphate (R09959, EC 4.1.2.50). Catalysed by 6-pyruvoyltetrahydropterin/6-carboxytetrahydropterin synthase: queD (SHYC_10170).
6. 6-Carboxy-5,6,7,8-tetrahydropterin <=> 7-Carboxy-7-carbaguanine. 6-Carboxy-5,6,7,8-tetrahydropterin <=> 7-Carboxy-7-carbaguanine + Ammonia (R10002, EC 4.3.99.3). Catalysed by 7-carboxy-7-deazaguanine synthase: queE (SHYC_10175).
7. 7-Carboxy-7-carbaguanine <=> 7-Cyano-7-carbaguanine. 2 ATP + Ammonia + 7-Carboxy-7-carbaguanine <=> 2 AMP + 2 Diphosphate + 7-Cyano-7-carbaguanine (R09978, EC 6.3.4.20). Catalysed by 7-cyano-7-deazaguanine synthase: queC (SHYC_10165).
8. 7-Cyano-7-carbaguanine <=> 7-Aminomethyl-7-carbaguanine. 7-Aminomethyl-7-carbaguanine + 2 NADP+ <=> 7-Cyano-7-carbaguanine + 2 NADPH + 2 H+ (R07605, EC 1.7.1.13). Catalysed by 7-cyano-7-deazaguanine reductase: queF (SHYC_10080).

[Reaction sequence 14]
1. Phosphoenolpyruvate + D-Erythrose 4-phosphate <=> 2-Dehydro-3-deoxy-D-arabino-heptonate 7-phosphate. Phosphoenolpyruvate + D-Erythrose 4-phosphate + H2O <=> 2-Dehydro-3-deoxy-D-arabino-heptonate 7-phosphate + Orthophosphate (R01826, EC 2.5.1.54). Catalysed by 3-deoxy-7-phosphoheptulonate synthase / chorismate mutase: SHYC_05950.
2. 2-Dehydro-3-deoxy-D-arabino-heptonate 7-phosphate <=> 3-Dehydroquinate. 2-Dehydro-3-deoxy-D-arabino-heptonate 7-phosphate <=> 3-Dehydroquinate + Orthophosphate (R03083, EC 4.2.3.4). Catalysed by 3-dehydroquinate synthase: aroB (SHYC_07205).
3. 3-Dehydroquinate <=> 3-Dehydroshikimate. 3-Dehydroquinate <=> 3-Dehydroshikimate + H2O (R03084, EC 4.2.1.10). Catalysed by 3-dehydroquinate dehydratase I: aroD (SHYC_09755).
4. 3-Dehydroshikimate <=> Shikimate. Shikimate + NADP+ <=> 3-Dehydroshikimate + NADPH + H+ (R02413, EC 1.1.1.25). Catalysed by shikimate dehydrogenase: aroE (SHYC_06570).
5. Shikimate <=> Shikimate 3-phosphate. ATP + Shikimate <=> ADP + Shikimate 3-phosphate (R02412, EC 2.7.1.71). Catalysed by shikimate kinase: aroK (SHYC_06890).
6. Shikimate 3-phosphate <=> 5-O-(1-Carboxyvinyl)-3-phosphoshikimate. Phosphoenolpyruvate + Shikimate 3-phosphate <=> Orthophosphate + 5-O-(1-Carboxyvinyl)-3-phosphoshikimate (R03460, EC 2.5.1.19). Catalysed by 3-phosphoshikimate 1-carboxyvinyltransferase: aroA (SHYC_07210).
7. 5-O-(1-Carboxyvinyl)-3-phosphoshikimate <=> Chorismate. 5-O-(1-Carboxyvinyl)-3-phosphoshikimate <=> Chorismate + Orthophosphate (R01714, EC 4.2.3.5). Catalysed by chorismate synthase: aroC (SHYC_07200).

[Reaction sequence 15]
1. D-Fructose 6-phosphate <=> D-Glucosamine 6-phosphate. L-Glutamine + D-Fructose 6-phosphate <=> L-Glutamate + D-Glucosamine 6-phosphate (R00768, EC 2.6.1.16). Catalysed by glutamine---fructose-6-phosphate transaminase (isomerizing): glmS (SHYC_03535).
2. D-Glucosamine 6-phosphate <=> alpha-D-Glucosamine 1-phosphate. alpha-D-Glucosamine 1-phosphate <=> D-Glucosamine 6-phosphate (R02060, EC 5.4.2.10). Catalysed by phosphoglucosamine mutase: glmM (SHYC_03530).
3. alpha-D-Glucosamine 1-phosphate <=> N-Acetyl-alpha-D-glucosamine 1-phosphate. Acetyl-CoA + alpha-D-Glucosamine 1-phosphate <=> CoA + N-Acetyl-alpha-D-glucosamine 1-phosphate (R05332, EC 2.3.1.157). Catalysed by bifunctional UDP-N-acetylglucosamine pyrophosphorylase / glucosamine-1-phosphate N-acetyltransferase: glmU (SHYC_11250).
4. N-Acetyl-alpha-D-glucosamine 1-phosphate <=> UDP-N-acetyl-alpha-D-glucosamine. UTP + N-Acetyl-alpha-D-glucosamine 1-phosphate <=> Diphosphate + UDP-N-acetyl-alpha-D-glucosamine (R00416, EC 2.7.7.23). Catalysed by bifunctional UDP-N-acetylglucosamine pyrophosphorylase / glucosamine-1-phosphate N-acetyltransferase: glmU.
5. UDP-N-acetyl-alpha-D-glucosamine <=> UDP-N-acetyl-3-(1-carboxyvinyl)-D-glucosamine. Phosphoenolpyruvate + UDP-N-acetyl-alpha-D-glucosamine <=> UDP-N-acetyl-3-(1-carboxyvinyl)-D-glucosamine + Orthophosphate (R00660, EC 2.5.1.7). Catalysed by UDP-N-acetylglucosamine 1-carboxyvinyltransferase: murA-1 (SHYC_03660), murA-2 (SHYC_03780).
6. UDP-N-acetyl-3-(1-carboxyvinyl)-D-glucosamine <=> UDP-N-acetylmuramate. UDP-N-acetylmuramate + NAD+ <=> UDP-N-acetyl-3-(1-carboxyvinyl)-D-glucosamine + NADH + H+ (R03191, EC 1.3.1.98). Catalysed by UDP-N-acetylmuramate dehydrogenase: murB (SHYC_10050). Alternatively: UDP-N-acetylmuramate + NADP+ <=> UDP-N-acetyl-3-(1-carboxyvinyl)-D-glucosamine + NADPH + H+ (R03192, EC 1.3.1.98). Catalysed by UDP-N-acetylmuramate dehydrogenase: murB.

[Reaction sequence 16]
1. Chorismate <=> Anthranilate. Chorismate + Ammonia <=> Anthranilate + Pyruvate + H2O (R00985, EC 4.1.3.27). Catalysed by anthranilate synthase component I: trpE (SHYC_02215); anthranilate synthase component II: trpG (SHYC_02220). Alternatively: Chorismate + L-Glutamine <=> Anthranilate + Pyruvate + L-Glutamate (R00986, EC 4.1.3.27). Catalysed by anthranilate synthase component I: trpE; anthranilate synthase component II: trpG.
2. Anthranilate <=> N-(5-Phospho-D-ribosyl)anthranilate. N-(5-Phospho-D-ribosyl)anthranilate + Diphosphate <=> Anthranilate + 5-Phospho-alpha-D-ribose 1-diphosphate (R01073, EC 2.4.2.18). Catalysed by anthranilate phosphoribosyltransferase: trpD (SHYC_02225).
3. N-(5-Phospho-D-ribosyl)anthranilate <=> 1-(2-Carboxyphenylamino)-1-deoxy-D-ribulose 5-phosphate (R03509, EC 5.3.1.24). Catalysed by phosphoribosylanthranilate isomerase: trpF (SHYC_02235).
4. 1-(2-Carboxyphenylamino)-1-deoxy-D-ribulose 5-phosphate <=> Indoleglycerol phosphate. 1-(2-Carboxyphenylamino)-1-deoxy-D-ribulose 5-phosphate <=> Indoleglycerol phosphate + CO2 + H2O (R03508, EC 4.1.1.48). Catalysed by indole-3-glycerol phosphate synthase: trpC (SHYC_02230).
5. Indoleglycerol phosphate <=> L-Tryptophan. L-Serine + Indoleglycerol phosphate <=> L-Tryptophan + D-Glyceraldehyde 3-phosphate + H2O (R02722, EC 4.2.1.20). Catalysed by tryptophan synthase alpha chain: trpA (SHYC_02245); tryptophan synthase beta chain: trpB (SHYC_02240).

[Reaction sequence 17 (genes listed for only part of it)]
1. L-Serine <=> O-Phospho-L-serine. ATP + L-Serine <=> ADP + O-Phospho-L-serine (R12344, EC 2.7.1.225). Catalysed by L-serine kinase (ATP) / ParB family transcriptional regulator, heme-responsive regulator: sbnI (SHYC_00395).
2. O-Phospho-L-serine <=> N-[(2S)-2-Amino-2-carboxyethyl]-L-glutamate. O-Phospho-L-serine + L-Glutamate <=> N-[(2S)-2-Amino-2-carboxyethyl]-L-glutamate + Orthophosphate (R11705, EC 2.5.1.140). Catalysed by N-(2-amino-2-carboxyethyl)-L-glutamate synthase: sbnA (SHYC_00355).
3. N-[(2S)-2-Amino-2-carboxyethyl]-L-glutamate <=> L-2,3-Diaminopropanoate. N-[(2S)-2-Amino-2-carboxyethyl]-L-glutamate + NAD+ + H2O <=> 2-Oxoglutarate + L-2,3-Diaminopropanoate + NADH + H+ (R11655, EC 1.5.1.51). Catalysed by N-[(2S)-2-amino-2-carboxyethyl]-L-glutamate dehydrogenase: sbnB (SHYC_00360).
4. L-2,3-Diaminopropanoate + Citrate <=> 2-[(L-Alanin-3-ylcarbamoyl)methyl]-2-hydroxybutanedioate. ATP + L-2,3-Diaminopropanoate + Citrate <=> AMP + Diphosphate + 2-[(L-Alanin-3-ylcarbamoyl)methyl]-2-hydroxybutanedioate (R12308, EC 6.3.2.54). Catalysed by L-2,3-diaminopropanoate---citrate ligase: sbnE (SHYC_00375).
5. 2-[(L-Alanin-3-ylcarbamoyl)methyl]-2-hydroxybutanedioate <=> 2-[(2-Aminoethylcarbamoyl)methyl]-2-hydroxybutanedioate. 2-[(L-Alanin-3-ylcarbamoyl)methyl]-2-hydroxybutanedioate <=> 2-[(2-Aminoethylcarbamoyl)methyl]-2-hydroxybutanedioate + CO2 (R12309, EC 4.1.1.117). Catalysed by 2-[(L-alanin-3-ylcarbamoyl)methyl]-2-hydroxybutanedioate decarboxylase: sbnH (SHYC_00390).
6. 2-[(2-Aminoethylcarbamoyl)methyl]-2-hydroxybutanedioate <=> 2-[(L-Alanin-3-ylcarbamoyl)methyl]-3-(2-aminoethylcarbamoyl)-2-hydroxypropanoate. ATP + 2-[(2-Aminoethylcarbamoyl)methyl]-2-hydroxybutanedioate + L-2,3-Diaminopropanoate <=> AMP + Diphosphate + 2-[(L-Alanin-3-ylcarbamoyl)methyl]-3-(2-aminoethylcarbamoyl)-2-hydroxypropanoate (R12311, EC 6.3.2.55). Catalysed by 2-[(L-alanin-3-ylcarbamoyl)methyl]-3-(2-aminoethylcarbamoyl)-2-hydroxypropanoate/diaminobutyryl-citryl-ethanolamine synthase: sbnF (SHYC_00380).
7. 2-[(L-Alanin-3-ylcarbamoyl)methyl]-3-(2-aminoethylcarbamoyl)-2-hydroxypropanoate <=> Staphyloferrin B. Reaction R12312.

[Reaction sequence 18]
1. IMP <=> Xanthosine 5'-phosphate. IMP + NAD+ + H2O <=> Xanthosine 5'-phosphate + NADH + H+ (R01130, EC 1.1.1.205). Catalysed by IMP dehydrogenase: guaB (SHYC_11775).
2. Xanthosine 5'-phosphate <=> GMP. ATP + Xanthosine 5'-phosphate + Ammonia <=> AMP + Diphosphate + GMP (R01230, EC 6.3.5.2). Catalysed by GMP synthase (glutamine-hydrolysing): guaA (SHYC_11770). Alternatively: ATP + Xanthosine 5'-phosphate + L-Glutamine + H2O <=> AMP + Diphosphate + GMP + L-Glutamate (R01231, EC 6.3.5.2). Catalysed by GMP synthase (glutamine-hydrolysing): guaA.
3. GMP <=> GDP. ATP + GMP <=> ADP + GDP (R00332, EC 2.7.4.8). Catalysed by guanylate kinase: gmk (SHYC_08380).
4. GDP <=> GTP. ATP + GDP <=> ADP + GTP (R00330, EC 2.7.4.6). Catalysed by nucleoside-diphosphate kinase: ndk.

[Reaction sequence 19]
1. UMP <=> UDP. ATP + UMP <=> ADP + UDP (R00158, EC 2.7.4.22). Catalysed by uridylate kinase: pyrH (SHYC_08110).
2. UDP <=> UTP. ATP + UDP <=> ADP + UTP (R00156, EC 2.7.4.6). Catalysed by nucleoside-diphosphate kinase: ndk.
3. UTP <=> CTP. ATP + UTP + Ammonia <=> ADP + Orthophosphate + CTP (R00571, EC 6.3.4.2). Catalysed by CTP synthase: pyrG (SHYC_03645). Alternatively: ATP + UTP + L-Glutamine + H2O <=> ADP + Orthophosphate + CTP + L-Glutamate (R00573, EC 6.3.4.2). Catalysed by CTP synthase: pyrG.
4. CTP <=> CDP. ATP + CDP <=> ADP + CTP (R00570, EC 2.7.4.6). Catalysed by nucleoside-diphosphate kinase: ndk.

[Reaction sequence 20]
1. L-Valine <=> 3-Methyl-2-oxobutanoic acid. Reaction R01214 (ilvE), as in step 5 of reaction sequence 5.
2. 3-Methyl-2-oxobutanoic acid <=> 2-Dehydropantoate. 5,10-Methylenetetrahydrofolate + 3-Methyl-2-oxobutanoic acid + H2O <=> Tetrahydrofolate + 2-Dehydropantoate (R01226, EC 2.1.2.11). Catalysed by 3-methyl-2-oxobutanoate hydroxymethyltransferase: panB (SHYC_11580).
3. 2-Dehydropantoate <=> (R)-Pantoate. (R)-Pantoate + NADP+ <=> 2-Dehydropantoate + NADPH + H+ (R02472, EC 1.1.1.169). Catalysed by 2-dehydropantoate 2-reductase: apbA (SHYC_01460), panE (SHYC_11585).
4. New starting compound: L-Aspartate <=> beta-Alanine. L-Aspartate <=> beta-Alanine + CO2 (R00489, EC 4.1.1.11). Catalysed by aspartate 1-decarboxylase: panD (SHYC_11570).
5. (R)-Pantoate + beta-Alanine <=> Pantothenate. ATP + (R)-Pantoate + beta-Alanine <=> AMP + Diphosphate + Pantothenate (R02473, EC 6.3.2.1). Catalysed by pantoate--beta-alanine ligase: panC (SHYC_11575).

[Reaction sequence 21]
1. Pantothenate <=> D-4'-Phosphopantothenate. ATP + Pantothenate <=> ADP + D-4'-Phosphopantothenate (R03018, EC 2.7.1.33). Catalysed by type II pantothenate kinase: coaA (SHYC_03620).
2. D-4'-Phosphopantothenate <=> (R)-4'-Phosphopantothenoyl-L-cysteine. CTP + D-4'-Phosphopantothenate + L-Cysteine <=> CMP + Diphosphate + (R)-4'-Phosphopantothenoyl-L-cysteine (R04231, EC 6.3.2.5). Catalysed by phosphopantothenoylcysteine decarboxylase / phosphopantothenate---cysteine ligase: coaBC (SHYC_08370).
3. (R)-4'-Phosphopantothenoyl-L-cysteine <=> Pantetheine 4'-phosphate. (R)-4'-Phosphopantothenoyl-L-cysteine <=> Pantetheine 4'-phosphate + CO2 (R03269, EC 4.1.1.36). Catalysed by phosphopantothenoylcysteine decarboxylase / phosphopantothenate---cysteine ligase: coaBC.
4. Pantetheine 4'-phosphate <=> Dephospho-CoA. ATP + Pantetheine 4'-phosphate <=> Diphosphate + Dephospho-CoA (R03035, EC 2.7.7.3). Catalysed by pantetheine-phosphate adenylyltransferase: coaD (SHYC_08690).
5. Dephospho-CoA <=> CoA. ATP + Dephospho-CoA <=> ADP + CoA (R00130, EC 2.7.1.24). Catalysed by dephospho-CoA kinase: coaE (SHYC_06180).

[Reaction sequence 22]
1. Pimeloyl-[acyl-carrier protein] <=> 8-Amino-7-oxononanoate. Pimeloyl-[acyl-carrier protein] + L-Alanine <=> 8-Amino-7-oxononanoate + Acyl-carrier protein + CO2 (R10124, EC 2.3.1.47). Catalysed by 8-amino-7-oxononanoate synthase: bioF (SHYC_01060).
2. New starting compound: Pimeloyl-CoA <=> 8-Amino-7-oxononanoate. Pimeloyl-CoA + L-Alanine <=> 8-Amino-7-oxononanoate + CoA + CO2 (R03210, EC 2.3.1.47). Catalysed by 8-amino-7-oxononanoate synthase: bioF.
3. 8-Amino-7-oxononanoate <=> 7,8-Diaminononanoate. S-Adenosyl-L-methionine + 8-Amino-7-oxononanoate <=> S-Adenosyl-4-methylthio-2-oxobutanoate + 7,8-Diaminononanoate (R03231, EC 2.6.1.62). Catalysed by adenosylmethionine---8-amino-7-oxononanoate aminotransferase: bioA (SHYC_01055).
4. 7,8-Diaminononanoate <=> Dethiobiotin. ATP + 7,8-Diaminononanoate + CO2 <=> ADP + Orthophosphate + Dethiobiotin (R03182, EC 6.3.3.3). Catalysed by dethiobiotin synthetase: bioD (SHYC_01050).
5. Dethiobiotin <=> Biotin. Dethiobiotin + Sulfur donor + 2 S-Adenosyl-L-methionine + 2 e- + 2 H+ <=> Biotin + 2 L-Methionine + 2 5'-Deoxyadenosine (R01078, EC 2.8.1.6). Catalysed by biotin synthase: bioB (SHYC_11845).

[Reaction sequence 23]
1. GTP <=> (8S)-3',8-Cyclo-7,8-dihydroguanosine 5'-triphosphate. GTP + S-Adenosyl-L-methionine + Reduced acceptor <=> (8S)-3',8-Cyclo-7,8-dihydroguanosine 5'-triphosphate + 5'-Deoxyadenosine + L-Methionine + Acceptor (R09394, EC 4.1.99.22). Catalysed by GTP 3',8-cyclase: moaA (SHYC_03070).
2. (8S)-3',8-Cyclo-7,8-dihydroguanosine 5'-triphosphate <=> Precursor Z. (8S)-3',8-Cyclo-7,8-dihydroguanosine 5'-triphosphate + H2O <=> Precursor Z + Diphosphate (R11372, EC 4.6.1.17). Catalysed by cyclic pyranopterin monophosphate synthase: moaC (SHYC_03040).
3. Precursor Z <=> Molybdopterin. Precursor Z + 2 Thiocarboxy-[sulfur-carrier protein] <=> Molybdopterin + 2 Sulfur-carrier protein (R09395, EC 2.8.1.12). Catalysed by molybdopterin synthase catalytic subunit: moaE (SHYC_03055).
4. Molybdopterin <=> Adenylated molybdopterin. ATP + Molybdopterin <=> Diphosphate + Adenylated molybdopterin (R09726, EC 2.7.7.75). Catalysed by molybdopterin adenylyltransferase: moaB (SHYC_03035).
5. Adenylated molybdopterin <=> Molybdoenzyme molybdenum cofactor. Adenylated molybdopterin + Molybdate <=> Molybdoenzyme molybdenum cofactor + AMP + H2O (R09735, EC 2.10.1.1). Catalysed by molybdopterin molybdotransferase: moeA (SHYC_03045).

[Reaction sequence 24]
1. IMP <=> N6-(1,2-Dicarboxyethyl)-AMP. GTP + IMP + L-Aspartate <=> GDP + Orthophosphate + N6-(1,2-Dicarboxyethyl)-AMP (R01135, EC 6.3.4.4). Catalysed by adenylosuccinate synthase: purA (SHYC_00150).
2. N6-(1,2-Dicarboxyethyl)-AMP <=> AMP. N6-(1,2-Dicarboxyethyl)-AMP <=> Fumarate + AMP (R01083, EC 4.3.2.2). Catalysed by adenylosuccinate lyase: purB.
3. AMP <=> ADP. ATP + AMP <=> 2 ADP (R00127, EC 2.7.4.3). Catalysed by adenylate kinase: adk (SHYC_03250).
4. ADP <=> ATP. ATP + NDP <=> ADP + Nucleoside triphosphate (R00331, EC 2.7.4.6). Catalysed by nucleoside-diphosphate kinase: ndk.

[Reaction sequence 25]
1. Tetrahydrofolate <=> 5,10-Methylenetetrahydrofolate. 5,10-Methylenetetrahydrofolate + Glycine + H2O <=> Tetrahydrofolate + L-Serine (R00945, EC 2.1.2.1). Catalysed by glycine hydroxymethyltransferase: glyA (SHYC_03715).
2. 5,10-Methylenetetrahydrofolate <=> 5,10-Methenyltetrahydrofolate. 5,10-Methylenetetrahydrofolate + NADP+ <=> 5,10-Methenyltetrahydrofolate + NADPH (R01220, EC 1.5.1.5). Catalysed by methylenetetrahydrofolate dehydrogenase (NADP+) / methenyltetrahydrofolate cyclohydrolase: folD (SHYC_09000).
3. 5,10-Methenyltetrahydrofolate <=> 10-Formyltetrahydrofolate. 5,10-Methenyltetrahydrofolate + H2O <=> 10-Formyltetrahydrofolate + H+ (R01655, EC 3.5.4.9). Catalysed by methylenetetrahydrofolate dehydrogenase (NADP+) / methenyltetrahydrofolate cyclohydrolase: folD.
4. 10-Formyltetrahydrofolate <=> Tetrahydrofolate. Tetrahydrofolate + Formate + ATP <=> ADP + Orthophosphate + 10-Formyltetrahydrofolate (R00943, EC 6.3.4.3). Catalysed by formate--tetrahydrofolate ligase: fhs (SHYC_05975).

[Reaction sequence 26]
1. D-Ribulose 5-phosphate + Formaldehyde <=> D-arabino-Hex-3-ulose 6-phosphate (R05338, EC 4.1.2.43). Catalysed by 3-hexulose-6-phosphate synthase: hxlA (SHYC_10795).
2. D-arabino-Hex-3-ulose 6-phosphate <=> D-Fructose 6-phosphate (R05339, EC 5.3.1.27). Catalysed by 6-phospho-3-hexuloisomerase: hxlB (SHYC_10790).
3. D-Fructose 6-phosphate <=> D-Fructose 1,6-bisphosphate. Reaction R00756 (pfkA), as in step 3 of reaction sequence 7.
4. D-Fructose 1,6-bisphosphate <=> D-Glyceraldehyde 3-phosphate. Reaction R01068 (fda, fba), as in step 4 of reaction sequence 7.

[Reaction sequence 27 (genes listed for only part of it)]
1. L-Histidine <=> Urocanate. L-Histidine <=> Urocanate + Ammonia (R01168, EC 4.3.1.3). Catalysed by histidine ammonia-lyase: hutH (SHYC_00045).
2. Urocanate <=> 4-Imidazolone-5-propanoate. 4-Imidazolone-5-propanoate <=> Urocanate + H2O (R02914, EC 4.2.1.49). Catalysed by urocanate hydratase: hutU (SHYC_02780).
3. 4-Imidazolone-5-propanoate <=> N-Formimino-L-glutamate. 4-Imidazolone-5-propanoate + H2O <=> N-Formimino-L-glutamate (R02288, EC 3.5.2.7). Catalysed by imidazolonepropionase: hutI (SHYC_02785).
4. N-Formimino-L-glutamate <=> N-Formyl-L-glutamate. Reaction R02286.
5. N-Formyl-L-glutamate <=> L-Glutamate. Reaction R00525.
* Alternative to steps 4-5: N-Formimino-L-glutamate <=> L-Glutamate. N-Formimino-L-glutamate + H2O <=> L-Glutamate + Formamide (R02285, EC 3.5.3.8). Catalysed by formiminoglutamase: hutG (SHYC_02770).

[Reaction sequence 28]
1. Glycine + Lipoylprotein <=> [Protein]-S8-aminomethyldihydrolipoyllysine + CO2 (R03425, EC 1.4.4.2). Catalysed by glycine cleavage system P protein (glycine dehydrogenase) subunit 1: gcvPA (SHYC_06900); glycine cleavage system P protein (glycine dehydrogenase) subunit 2: gcvPB (SHYC_06905).
2. [Protein]-S8-aminomethyldihydrolipoyllysine + Tetrahydrofolate <=> Dihydrolipoylprotein + 5,10-Methylenetetrahydrofolate + Ammonia (R04125, EC 2.1.2.10). Catalysed by glycine cleavage system T protein (aminomethyltransferase): gcvT (SHYC_06895).
3. Dihydrolipoylprotein <=> Lipoylprotein. Dihydrolipoylprotein + NAD+ <=> Lipoylprotein + NADH + H+ (R03815, EC 1.8.1.4). Catalysed by dihydrolipoyl dehydrogenase: lpd, pdhD.
4. From the substrate of step 2: Glycine + Tetrahydrofolate <=> Ammonia + 5,10-Methylenetetrahydrofolate. Glycine + Tetrahydrofolate + NAD+ <=> 5,10-Methylenetetrahydrofolate + Ammonia + CO2 + NADH + H+ (R01221, EC 1.4.1.27). Catalysed by glycine cleavage system P protein (glycine dehydrogenase) subunit 1: gcvPA; glycine cleavage system P protein (glycine dehydrogenase) subunit 2: gcvPB; dihydrolipoyl dehydrogenase: lpd, pdhD; glycine cleavage system T protein (aminomethyltransferase): gcvT; glycine cleavage system H protein: gcvH (SHYC_09735).

[Reaction sequence 29]
1. 3-Methyl-2-oxobutanoic acid + Acetyl-CoA <=> alpha-Isopropylmalate. alpha-Isopropylmalate + CoA <=> Acetyl-CoA + 3-Methyl-2-oxobutanoic acid + H2O (R01213, EC 2.3.3.13). Catalysed by 2-isopropylmalate synthase: leuA (SHYC_04000).
2. alpha-Isopropylmalate => (2R,3S)-3-Isopropylmalate. alpha-Isopropylmalate <=> 2-Isopropylmaleate + H2O (R03968, EC 4.2.1.33). Catalysed by 3-isopropylmalate/(R)-2-methylmalate dehydratase large subunit: leuC (SHYC_03990); 3-isopropylmalate/(R)-2-methylmalate dehydratase small subunit: leuD (SHYC_03985). Then: (2R,3S)-3-Isopropylmalate <=> 2-Isopropylmaleate + H2O (R04001, EC 4.2.1.33). Catalysed by 3-isopropylmalate/(R)-2-methylmalate dehydratase large subunit: leuC; 3-isopropylmalate/(R)-2-methylmalate dehydratase small subunit: leuD.
3. (2R,3S)-3-Isopropylmalate <=> 4-Methyl-2-oxopentanoate. (2R,3S)-3-Isopropylmalate + NAD+ <=> (2S)-2-Isopropyl-3-oxosuccinate + NADH + H+ (R04426, EC 1.1.1.85). Catalysed by 3-isopropylmalate dehydrogenase: leuB (SHYC_03995). Then: 4-Methyl-2-oxopentanoate + CO2 <=> (2S)-2-Isopropyl-3-oxosuccinate (R01652). Non-enzymatic.

[Reaction sequence 30 (genes listed for only part of it)]
1. Acetyl-CoA <=> Malonyl-CoA. ATP + Acetyl-CoA + HCO3- <=> ADP + Orthophosphate + Malonyl-CoA (R00742, EC 6.4.1.2). Catalysed by acetyl-CoA carboxylase, biotin carboxylase subunit: accC (SHYC_06540), SHYC_06945; acetyl-CoA carboxylase carboxyl transferase subunit alpha: accA (SHYC_06135); acetyl-CoA carboxylase carboxyl transferase subunit beta: accD (SHYC_06130); acetyl-CoA carboxylase biotin carboxyl carrier protein: accB-1 (SHYC_06535), accB-2 (SHYC_06940).
2. Malonyl-CoA <=> Malonyl-[acyl-carrier protein]. Malonyl-CoA + Acyl-carrier protein <=> CoA + Malonyl-[acyl-carrier protein] (R01626, EC 2.3.1.39). Catalysed by [acyl-carrier-protein] S-malonyltransferase: fabD (SHYC_08265).
3. From the substrate of step 1: Acetyl-CoA <=> Acetyl-[acyl-carrier protein]. Reaction R01624.
4. Acetyl-[acyl-carrier protein] + Malonyl-[acyl-carrier protein] <=> Acetoacetyl-[acp]. Reaction R04355 (fabF), as in step 1 of reaction sequence 1.
* Alternative to steps 3-4: Acetyl-CoA + Malonyl-[acyl-carrier protein] <=> Acetoacetyl-[acp]. Acetyl-CoA + Malonyl-[acyl-carrier protein] <=> Acetoacetyl-[acp] + CoA + CO2 (R10707, EC 2.3.1.180). Catalysed by 3-oxoacyl-[acyl-carrier-protein] synthase III: fabH (SHYC_09400).

[Reaction sequence 31]
1. L-Ornithine <=> L-Glutamate 5-semialdehyde. L-Ornithine + 2-Oxoglutarate <=> L-Glutamate 5-semialdehyde + L-Glutamate (R00667, EC 2.6.1.13). Catalysed by ornithine--oxo-acid transaminase: rocD (SHYC_09485).
2. L-Glutamate 5-semialdehyde <=> (S)-1-Pyrroline-5-carboxylate. L-Glutamate 5-semialdehyde <=> (S)-1-Pyrroline-5-carboxylate + H2O (R03314). Non-enzymatic.
3. (S)-1-Pyrroline-5-carboxylate <=> L-Proline. L-Proline + NAD+ <=> (S)-1-Pyrroline-5-carboxylate + NADH + H+ (R01248, EC 1.5.1.2). Catalysed by pyrroline-5-carboxylate reductase: proC (SHYC_07060). Alternatively: L-Proline + NADP+ <=> (S)-1-Pyrroline-5-carboxylate + NADPH + H+ (R01251, EC 1.5.1.2). Catalysed by pyrroline-5-carboxylate reductase: proC.
4. L-Proline <=> (S)-1-Pyrroline-5-carboxylate. L-Proline + Quinone <=> (S)-1-Pyrroline-5-carboxylate + Hydroquinone (R01253, EC 1.5.5.2). Catalysed by proline dehydrogenase: putA (SHYC_05800).

[Reaction sequence 32]
1. 5-(2-Hydroxyethyl)-4-methylthiazole <=> 4-Methyl-5-(2-phosphooxyethyl)thiazole. ATP + 5-(2-Hydroxyethyl)-4-methylthiazole <=> ADP + 4-Methyl-5-(2-phosphooxyethyl)thiazole (R04448, EC 2.7.1.50). Catalysed by hydroxyethylthiazole kinase: thiM (SHYC_03820).

This pathway is Metabolic pathways - Staphylococcus hyicus.
KEGG pathway shu01100
